Cardiolipin Biosynthesis CL(10:0/15:1(9Z)/20:1(11Z)/23:1(11Z)) (SMP0004328, PW005126)

Organism: Saccharomyces cerevisiae
Category: Metabolic

Summary
The biosynthesis of cardiolipin (CL) begins in the endoplasmic reticulum. Glycerone phosphate interacts with an NADPH resulting in the release of NADP and glycerol 3-phosphate. Glycerol 3-phosphate reacts with glycerol-3-phosphate O-acyltransferase resulting in the release of 1-acyl-sn-glycerol 3-phosphate (lysophosphatidic acid or LysoPA). The resulting compound reacts with an acyl-CoA via lysophosphatidate acyltransferase, resulting in the release of a phosphatidic acid (PA or 1,2-diacyl-sn-glycerol 3-phosphate). Phosphatidic acid is transported to the mitochondrial outer membrane. Once in, it gets transported into the mitochondrial inner membrane. The phosphatidic acid reacts with cytidine triphosphate through a phosphatidate cytidyltransferase resulting in the release of a CDP-diacylglycerol (CDP-DG). The resulting compound reacts with a glycerol 3-phosphate through a CDP-diacylglycerol-glycerol-3-phosphate 3-phosphatidyltransferase resulting in the release of cytidine monophosphate and phosphatidylglycerophosphate (PGP). PGP reacts with phosphatidylglycerophosphatase GEP4 resulting in the release of phosphatidylglycerol (PG). PG reacts with a CDP-DG through a cardiolipin synthase resulting in the release of CL and cytidine monophosphate. Cardiolipin remodelling begins with the removal of an acyl chain to form 1-monolysocardiolipin (1-MLCL) via the lipase Cld1p. This is followed by the enzyme Taz1p transferring an acyl chain from a phospholipid (e.g. phosphatidylcholine) to reform cardiolipin.

Proteins
Glycerol-3-phosphate O-acyltransferase 2 (GPT2, P36148); Glycerol-3-phosphate O-acyltransferase 1 (SCT1, P32784); acyl-CoA:lyso-phospholipid acyltransferase (ALE1, Q08548); Probable 1-acyl-sn-glycerol-3-phosphate acyltransferase (SLC1, P33333); Lipase 4 (TGL4, P36165); Lysophosphatidic acid:oleoyl-CoA acyltransferase 1 (LOA1, Q06508); Lipase 5 (TGL5, Q12043); CDP-diacylglycerol--glycerol-3-phosphate 3-phosphatidyltransferase (PGS1, P25578); Phosphatidate cytidylyltransferase, mitochondrial (TAM41, P53230); Phosphatidylglycerophosphatase GEP4, mitochondrial (GEP4, P38812); Protein UPS1, mitochondrial (UPS1, Q05776); Mitochondrial distribution and morphology protein 34 (MDM34, P53083); Phosphatidate cytidylyltransferase (CDS1, P38221); Mitochondrial distribution and morphology protein 35 (MDM35, O60200); Maintenance of mitochondrial morphology protein 1 (MMM1, P41800); Mitochondrial distribution and morphology protein 10 (MDM10, P18409); Mitochondrial distribution and morphology protein 12 (MDM12, Q92328); Cardiolipin synthase (CMP-forming) (CRD1, Q07560); lipase Cldp1 (CENPK1137D_3078, N1P9W4); transacylase Taz1p (CENPK1137D_1833, N1NWI7)

Metabolites
(2E)-Hexadecenoyl-CoA; 1-MLCL(0:0/16:0/16:0/16:0); 1-palmitoylglycerol 3-phosphate; 2-MLCL(10:0/15:1(9Z)/20:1(11Z)/0:0); CDP-DG(10:0/15:1(9Z)); CDP-DG(20:1(11Z)/23:1(11Z)); CL(10:0/15:1(9Z)/20:1(11Z)/23:1(11Z)); Coenzyme A; Cytidine monophosphate; Cytidine triphosphate; Glycerol 3-phosphate; Glycerone phosphate; Hydrogen Ion; NADP; NADPH; PA(10:0/15:1(9Z)); PG(16:0/16:0); PGP(16:0/16:0); Palmityl-CoA; Phosphate; Pyrophosphate; Water

Steps
1. Hydrogen Ion + Glycerone phosphate + NADPH => NADP + Glycerol 3-phosphate
2. (2E)-Hexadecenoyl-CoA + Glycerol 3-phosphate => Coenzyme A + 1-palmitoylglycerol 3-phosphate; catalyst: Glycerol-3-phosphate O-acyltransferase (GPT2, SCT1)
3. Palmityl-CoA + 1-palmitoylglycerol 3-phosphate => Coenzyme A + PA(10:0/15:1(9Z)); catalyst: oleoyl-CoA: lysophosphatidate acyltransferase (LOA1, ALE1, TGL4, SLC1, TGL5)
4. Transport: PA(10:0/15:1(9Z)) [Endoplasmic Reticulum] => PA(10:0/15:1(9Z)) [Mitochondrial Outer Membrane]; transporter: ERMES COMPLEX (MMM1, MDM12, MDM10, MDM34)
5. Transport: PA(10:0/15:1(9Z)) [Mitochondrial Outer Membrane] => PA(10:0/15:1(9Z)) [Inner Membrane]; transporter: Ups1/Mdm35p heterodimer (UPS1, MDM35)
6. Cytidine triphosphate + PA(10:0/15:1(9Z)) + Hydrogen Ion => Pyrophosphate + CDP-DG(10:0/15:1(9Z)); catalyst: Phosphatidate cytidylyltransferase (CDS1, TAM41); EC 2.7.7.41
7. Glycerol 3-phosphate + CDP-DG(10:0/15:1(9Z)) => Cytidine monophosphate + PGP(16:0/16:0) + Hydrogen Ion; catalyst: CDP-diacylglycerol--glycerol-3-phosphate 3-phosphatidyltransferase (PGS1); EC 2.7.8.5
8. Water + PGP(16:0/16:0) => PG(16:0/16:0) + Phosphate; catalyst: Phosphatidylglycerophosphatase GEP4, mitochondrial (GEP4); EC 3.1.3.27
9. PG(16:0/16:0) + CDP-DG(20:1(11Z)/23:1(11Z)) => Cytidine monophosphate + Hydrogen Ion + CL(10:0/15:1(9Z)/20:1(11Z)/23:1(11Z)); catalyst: Cardiolipin synthase (CMP-forming) (CRD1); EC 2.7.8.41
10. CL(10:0/15:1(9Z)/20:1(11Z)/23:1(11Z)) => CL(10:0/15:1(9Z)/20:1(11Z)/23:1(11Z)) (the change is not specified)
11. CL(10:0/15:1(9Z)/20:1(11Z)/23:1(11Z)) => 1-MLCL(0:0/16:0/16:0/16:0); catalyst: lipase Cldp1 (CENPK1137D_3078)
12. 1-MLCL(0:0/16:0/16:0/16:0) => 2-MLCL(10:0/15:1(9Z)/20:1(11Z)/0:0)
13. 2-MLCL(10:0/15:1(9Z)/20:1(11Z)/0:0) => 2-MLCL(10:0/15:1(9Z)/20:1(11Z)/0:0) (the change is not specified)
14. 2-MLCL(10:0/15:1(9Z)/20:1(11Z)/0:0) => CL(10:0/15:1(9Z)/20:1(11Z)/23:1(11Z)); catalyst: transacylase Taz1p (CENPK1137D_1833)